One subsystem of Alcanivorax-pacificus (paromita98/RECONSTRUCTION-OF-GENOME-SCALE-METABOLIC-MODEL), a genome-scale metabolic model of Isoalcanivorax pacificus: 3 reactions and 1 gene.

- H+ + NADPH + trdox -> NADP + trdrd in the cytosol. NADPH:oxidized-thioredoxin oxidoreductase (EC 1.8.1.9, 1.6.4.5), encoded by NZ_CP004387_1_1997943_1997002.
- NADPH + S-Glutathionyl-L-cysteine -> GSH + NADP + L-Cysteine in the cytosol. L-cysteine,glutathione:NADP+ oxidoreductase (disulfide-forming) (EC 1.8.1.9, 1.6.4.5), encoded by NZ_CP004387_1_1997943_1997002.
- 2 H+ + 2 NADPH + Methylselenic acid -> 2 H2O + 2 NADP + Methaneselenol in the cytosol. methaneselenol:NADP+ oxidoreductase (EC 1.8.1.9, 1.6.4.5), encoded by NZ_CP004387_1_1997943_1997002.

Subsystem: thioredoxin pathway